Pathway: Acarbose and validamycin biosynthesis - Streptococcus suis P1/7 (serotype 2)
KEGG pathway ssi00525
Organism: Streptococcus suis P1/7 (serotype 2) (Prokaryotes > Bacteria > Bacilli > Streptococcus)
The steps and any description are KEGG's general ones. This genome's genes are matched to them by orthology.
Class: Metabolism > Biosynthesis of other secondary metabolites

[Reactions]
- D-Glucose 1-phosphate => dTDP-glucose. dTTP + D-Glucose 1-phosphate <=> Diphosphate + dTDP-glucose (R02328, EC 2.7.7.24). Catalysed by glucose-1-phosphate thymidylyltransferase: rmlA (SSU1133).
- dTDP-glucose => dTDP-4-oxo-6-deoxy-D-glucose. dTDP-glucose <=> dTDP-4-oxo-6-deoxy-D-glucose + H2O (R06513, EC 4.2.1.46). Catalysed by dTDP-glucose 4,6-dehydratase: rmlB (SSU1130).
